Threonine and Homoserine Biosynthesis|Methionine Biosynthesis in an organism or community that the file does not name
Subsystem of MEintmetabat283Balanced (celawson87/reverseEcology), a genome-scale metabolic model of an organism or community that the file does not name. It holds 3 reactions and 2 genes.

1. L-Homoserine:NADP+ oxidoreductase, EC 1.1.1.3
   NADP + L-Homoserine <=> H+ + NADPH + L-Aspartate4-semialdehyde  (cytoplasm)
   Genes: kb|g.236091.CDS.374

2. L-Homoserine:NAD+ oxidoreductase, EC 1.1.1.3
   NAD + L-Homoserine <=> H+ + NADH + L-Aspartate4-semialdehyde  (cytoplasm)
   Genes: kb|g.236091.CDS.374

3. ATP:L-homoserine O-phosphotransferase, EC 2.7.1.39
   ATP + L-Homoserine <=> ADP + O-Phospho-L-homoserine  (cytoplasm)
   Genes: kb|g.236091.CDS.372

Genes: kb|g.236091.CDS.374, kb|g.236091.CDS.372